Path2Models BMID000000141267: Nitrogen metabolism
Organism: Hydrogenobacter thermophilus (strain DSM 6534 / IAM 12695 / TK-6)
29 reactions and 22 genes.
The model assigns no subsystems; reactions are grouped by the KEGG pathway of their KEGG reaction, so a group may be only a fragment of its pathway. Arrows are two-way because the pipeline did not curate directions.

- H(+) + L-glutamine zwitterion + ADP + phosphate <-> NH4(+) + ATP + L-glutamate in the intracellular. L-Glutamate:ammonia ligase (ADP-forming) (EC 6.3.1.2), encoded by HTH_1585 or MetaCyc_GC72_1565_MONOMER. KEGG R00253.
- H(+) + 2-oxoglutarate + L-glutamine zwitterion + NADPH <-> NADP(+) + 2 L-glutamate in the intracellular. L-Glutamate:NADP+ oxidoreductase (transaminating) (EC 1.4.1.13), encoded by HTH_0871 or HTH_0952 or HTH_0008 or MetaCyc_GC72_1574_MONOMER. KEGG R00114.
- H(+) + NADH(2-) + 2-oxoglutarate + L-glutamine zwitterion <-> NAD(+) + 2 L-glutamate in the intracellular. L-glutamate:NAD+ oxidoreductase (transaminating) (EC 1.4.1.14), encoded by HTH_0871 or HTH_0952 or HTH_0008. KEGG R00093.
- H2O + NAD(+) + L-glutamate <-> H(+) + NADH(2-) + NH4(+) + 2-oxoglutarate in the intracellular. L-glutamate:NAD+ oxidoreductase (deaminating) (EC 1.4.1.2, 1.4.1.3, 1.4.1.4), encoded by HTH_0008 or HTH_0871 or HTH_0952. KEGG R00243.
- H2O + NADP(+) + L-glutamate <-> H(+) + NH4(+) + 2-oxoglutarate + NADPH in the intracellular. L-Glutamate:NADP+ oxidoreductase (deaminating) (EC 1.4.1.13, 1.4.1.2, 1.4.1.3, 1.4.1.4), encoded by HTH_0008 or HTH_0871 or HTH_0952. KEGG R00248.
- 2 H(+) + 2 reduced ferredoxin + 2-oxoglutarate + L-glutamine zwitterion <-> 2 oxidized ferredoxin + 2 L-glutamate in the intracellular. L-glutamate:ferredoxin oxidoreductase (transaminating) (EC 1.4.7.1), encoded by MetaCyc_GC72_1575_MONOMER. KEGG R00021.
- 7 H(+) + nitrite + 6 reduced ferredoxin <-> NH4(+) + 6 oxidized ferredoxin + 2 H2O in the intracellular. Ammonia:ferredoxin oxidoreductase (EC 1.7.7.1), encoded by HTH_0443 or HTH_1116. KEGG R00790.
- 8 H(+) + 8 reduced ferredoxin + 16 H2O + 16 ATP + dinitrogen <-> 2 NH4(+) + 8 oxidized ferredoxin + 16 ADP + 16 phosphate + H2 in the intracellular. reduced ferredoxin:dinitrogen oxidoreductase (ATP-hydrolysing) (EC 1.18.6.1), encoded by HTH_1124 or HTH_1136. KEGG R05185.
- nitrite + 2 oxidized ferredoxin + H2O <-> 2 reduced ferredoxin + nitrate in the intracellular. nitrite:ferredoxin oxidoreductase (EC 1.7.7.2), encoded by HTH_1110 or HTH_1716 or HTH_1717. KEGG R00791.
- nitrite + H2O + an oxidized electron acceptor <-> nitrate + AH2 in the intracellular. nitrite:acceptor oxidoreductase (EC 1.7.99.4), encoded by HTH_1110 or HTH_1716 or HTH_1717. KEGG R00798.
- H(+) + NADH(2-) + nitrate <-> nitrite + H2O + NAD(+) in the intracellular. nitrite:NAD+ oxidoreductase (EC 1.17.3.2, 1.7.1.1, 1.7.1.2), encoded by HTH_1110 or HTH_1716 or HTH_1717. KEGG R00794.
- 2 H(+) + NADH(2-) + hydroxylamine <-> NH4(+) + H2O + NAD(+) in the intracellular. ammonia:NAD+ oxidoreductase (EC 1.7.1.10, 1.7.99.1), encoded by HTH_0150. KEGG R00143.
- 5 H(+) + 3 NADH(2-) + nitrite <-> NH4(+) + 2 H2O + 3 NAD(+) in the intracellular. NIRBD-RXN.c (EC 1.6.6.-, 1.7.1.4), encoded by HTH_1116 or HTH_0443. KEGG R00787.
- H2O + dinitrogen oxide + NAD(+) <-> H(+) + NADH(2-) + 2 nitric oxide in the intracellular. nitrous-oxide:NAD+ oxidoreductase (EC 1.7.1.14, 1.7.2.5, 1.7.99.7), encoded by HTH_0283 or HTH_0284. KEGG R02492.
- H2O + nitric oxide + ferricytochrome c <-> H(+) + nitrite + ferrocytochrome c in the intracellular. nitric-oxide:ferricytochrome-c oxidoreductase (EC 1.7.2.1), encoded by HTH_0150. KEGG R00783.
- H2O + 2 ferricytochrome c + dinitrogen <-> 2 H(+) + 2 ferrocytochrome c + dinitrogen oxide in the intracellular. nitrogen:ferricytochrome-c oxidoreductase (N2O-forming) (EC 1.7.2.4), encoded by HTH_0163. KEGG R02804.
- H2O + 2 ferricytochrome c + dinitrogen oxide <-> 2 H(+) + 2 nitric oxide + 2 ferrocytochrome c in the intracellular. nitrous-oxide:ferricytochrome-c oxidoreductase (EC 1.7.2.5), encoded by HTH_0283 or HTH_0284. KEGG R00294.
- 6 H(+) + nitrite + 6 ferrocytochrome c <-> NH4(+) + 2 H2O + 6 ferricytochrome c in the intracellular. ammonia:ferricytochrome-c oxidoreductase (EC 1.7.2.2), encoded by HTH_0443 or HTH_1116. KEGG R05712.
- 5 H(+) + nitrite + 3 NADPH <-> NH4(+) + 2 H2O + 3 NADP(+) in the intracellular. Nitrite reductase (NAD(P)H) (EC 1.7.1.4), encoded by HTH_1116 or HTH_0443 or MetaCyc_GC72_1793_MONOMER. KEGG R00789.
- H(+) + nitrate + NADPH <-> nitrite + H2O + NADP(+) in the intracellular. nitrite:NADP+ oxidoreductase (EC 1.7.1.1, 1.7.1.2, 1.7.1.3), encoded by HTH_1110 or HTH_1716 or HTH_1717. KEGG R00796.
- H2O + NADP(+) + dinitrogen oxide <-> H(+) + 2 nitric oxide + NADPH in the intracellular. nitrous-oxide:NADP+ oxidoreductase (EC 1.7.1.14, 1.7.2.5), encoded by HTH_0283 or HTH_0284. KEGG R09446.
- H2O + nitric oxide + an oxidized azurin <-> H(+) + nitrite + a reduced azurin in the intracellular. nitric-oxide:oxidized azurin oxidoreductase (EC 1.7.2.1), encoded by HTH_0150. KEGG R00785.
- H(+) + nitrite + H2O + flavin mononucleotide + acetaldehyde <-> FMNH2 + nitroethane + dioxygen in the intracellular. ethylnitronate:oxygen 2-oxidoreductase (nitrite-forming) (EC 1.13.12.16), encoded by HTH_1636. KEGG R00025.
- dinitrogen oxide + dinitrogen <-> hydrogen azide + nitric oxide in the intracellular. R09808 (EC 1.7.1.14), encoded by HTH_0283 or HTH_0284. KEGG R09808.
- H2O + dinitrogen oxide <-> NH4(+) + nitric oxide in the intracellular. R09809 (EC 1.7.1.14), encoded by HTH_0283 or HTH_0284. KEGG R09809.
- H2O + ATP + 6 a reduced flavodoxin + dinitrogen <-> 2 NH4(+) + 6 an oxidized flavodoxin + ADP + phosphate in the intracellular. Reduced flavodoxin:dinitrogen oxidoreductase (ATP-hydrolysing) (EC 1.19.6.1), encoded by HTH_1136 or HTH_1124. KEGG R05186.
- 2 H(+) + carbamate <-> CO(2) + NH4(+) in the intracellular. carbamate hydro-lyase (EC 3.5.1.110, 4.2.1.104), encoded by MetaCyc_GC72_1443_MONOMER. KEGG R07316.
- H(+) + CO(2) + carbamate <-> H(+) + isocyanic acid + bicarbonate in the intracellular. Cyanate C-N-lyase (EC 4.2.1.104), encoded by HTH_1112 or MetaCyc_GC72_1443_MONOMER. KEGG R03546.
- H(+) + bicarbonate <-> CO(2) + H2O in the intracellular. carbonate hydro-lyase (carbon-dioxide-forming) (EC 1.6.5.4, 4.2.1.1), no gene assigned. KEGG R00132, R10092.

Genes: HTH_0871, HTH_0952, HTH_0008, MetaCyc_GC72_1574_MONOMER, HTH_1585, MetaCyc_GC72_1565_MONOMER, HTH_1110, HTH_1716, HTH_1717, HTH_1636, HTH_0150, HTH_1116, HTH_0443, MetaCyc_GC72_1793_MONOMER, HTH_1124, HTH_1136, HTH_0163, HTH_1112, MetaCyc_GC72_1443_MONOMER, HTH_0283, HTH_0284, MetaCyc_GC72_1575_MONOMER